One subsystem of Pseudomonas_SEED_model (YongNie-PKU/GSMM-models), a genome-scale metabolic model of an organism or community that the file does not name: 3 reactions and 2 genes.
The model file names no subsystems; reactions are grouped by the subsystem or pathway that their identifiers have in BiGG, VMH, KEGG or MetaCyc, so a group may be only a fragment of its pathway.

reaction | equation | compartment | EC | gene rule | PMID
S-adenosyl-L-methionine:myricetin O-methyltransferase | S-Adenosyl-L-methionine + Myricetin <-> S-Adenosyl-homocysteine + H+ + Laricitrin | cytosol_0 | 2.1.1.149, 2.1.1.267 | QKJ35320.1 | -
S Adenosyl L methionine 5 7 4 trihydroxyflavone 4 O methyltransferase | S-Adenosyl-L-methionine + Apigenin <-> S-Adenosyl-homocysteine + H+ + Acacetin | cytosol_0 | 2.1.1.75 | QKJ33600.1 | -
S-adenosyl-L-methionine:myricetin O-methyltransferase | S-Adenosyl-L-methionine + Laricitrin <-> S-Adenosyl-homocysteine + H+ + Syringetin | cytosol_0 | 2.1.1.149 | QKJ35320.1 | -

Subsystem: Flavone and flavonol biosynthesis